AGORA2 Bacteroides sp 3 1 33FAA: genome-scale metabolic model of Bacteroides sp 3 1 33FAA (version 2.01)
AGORA2 reconstructs the metabolism of human-associated microbes: drafts from KBase/ModelSEED refined with the DEMETER pipeline (Heinken et al. 2023, PMID 36658342).

The model has 2093 reactions, 1813 metabolites and 803 genes. Metabolites by compartment: cytosol 961, extracellular space 426, periplasm 426.

Subsystems (reactions, genes):
- Transport, periplasmatic: 527, 0
- Exchange/demand reaction: 442, 105
- Drug metabolism: 180, 4
- Fatty acid synthesis: 115, 19
- Glycerophospholipid metabolism: 96, 16
- Nucleotide interconversion: 67, 39
- Cell wall biosynthesis: 40, 17
- Folate metabolism: 31, 29
- Lipopolysaccharide biosynthesis: 30, 11
- Vitamin B12 metabolism: 27, 21
- Valine, leucine, and isoleucine metabolism: 24, 16
- Glycolysis/gluconeogenesis: 23, 33
- Pyrimidine synthesis: 22, 17
- Glycine, serine, alanine, and threonine metabolism: 21, 24
- Arginine and proline metabolism: 20, 21
- Pentose phosphate pathway: 19, 21
- Aminosugar metabolism: 18, 34
- Peptide metabolism: 18, 6
- Biotin metabolism: 17, 9
- Citric acid cycle: 17, 20
- Methionine and cysteine metabolism: 16, 19
- Pentose and glucuronate interconversions: 15, 18
- Starch and sucrose metabolism: 15, 17
- NAD metabolism: 15, 14
- Ubiquinone and other terpenoid-quinone biosynthesis: 14, 12
- Vitamin B2 metabolism: 14, 15
- Histidine metabolism: 14, 12
- Pyruvate metabolism: 13, 14
- Fructose and mannose metabolism: 13, 16
- Vitamin B6 metabolism: 12, 12
- Purine synthesis: 12, 13
- Glutamate metabolism: 12, 15
- CoA synthesis: 11, 10
- Thiamine metabolism: 11, 15
- Alanine and aspartate metabolism: 11, 19
- Phenylalanine metabolism: 11, 14
- Pyrimidine catabolism: 11, 11
- Reactions with no subsystem: 10, 2
- Terpenoid backbone biosynthesis: 10, 10
- Lysine metabolism: 9, 11
- Purine catabolism: 9, 8
- Tryptophan metabolism: 9, 12
- Urea cycle: 6, 5
- Tyrosine metabolism: 5, 8
- Plant polysaccharide degradation: 5, 3
- Glyoxylate and dicarboxylate metabolism: 5, 7
- Propanoate metabolism: 5, 7
- Galactose metabolism: 4, 31
- Inositol phosphate metabolism: 4, 2
- Unassigned: 4, 5
- Fatty acid oxidation: 3, 8
- Butanoate metabolism: 3, 5
- Bile acid metabolism: 3, 0
- Cholesterol metabolism: 2, 2
- Others: 2, 2
- Nucleotide sugar metabolism: 2, 5
- Oxidative phosphorylation: 2, 0
- Sulfur metabolism: 2, 3
- ROS detoxification: 2, 4
- Aminobenzoate degradation: 1, 2
- Nucleotide salvage pathway: 1, 1
- Phosphonate and phosphinate metabolism: 1, 1
- Glutathione metabolism: 1, 6
- Beta-alanine metabolism: 1, 1
- Benzoate degradation: 1, 2
- Heparan sulfate degradation: 1, 4
- tRNA Charging: 1, 1
- Tetrahydrobiopterin metabolism: 1, 1
- Miscellaneous: 1, 1
- Aminophosphonate metabolism: 1, 1
- Lipoate metabolism: 1, 1
- Zeatin biosynthesis: 1, 1

Biomass reaction biomass525: 0.0078094 acyl carrier protein + 0.092476 Peptidoglycan polymer (n subunits) + 0.50006 L-alanine + 0.0078094 S-Adenosyl-L-methionine + 0.28827 L-arginine + 0.23468 L-asparagine + 0.23468 L-aspartate + 40.1701 ATP + 0.0078094 calcium(2+) + 0.0078094 Chloride + 0.0078094 Coenzyme A + 0.0078094 Co2+ + 0.025039 core oligosaccharide lipid A + 0.12988 CTP + 0.0078094 Cu2+ + 0.08898 L-cysteine + 0.011747 dATP + 0.011747 dCTP + 0.011747 dGTP + DNA replication + 0.02504 dTDP-L-rhamnose + 0.011747 dTTP + 0.0078094 Flavin adenine dinucleotide oxidized + 0.0078094 Fe2+ + 0.0078094 Fe3+ + 0.25601 L-glutamine + 0.25601 L-glutamate + 0.5958 Glycine + 0.2091 GTP + 34.7965 Water + 0.092623 L-histidine + 0.28255 L-isoleucine + 0.0078094 potassium + 0.02504 KDO(2)-lipid IV(A) with laurate + 0.43866 L-leucine + 0.33355 L-lysine + 0.14934 L-methionine + 0.0078094 magnesium + 0.0078094 Mn2+ + 0.0078094 Nicotinamide adenine dinucleotide + 0.0078094 Nicotinamide adenine dinucleotide phosphate + 0.18056 L-phenylalanine + 0.21543 L-proline + Protein biosynthesis + 0.0078094 Pyridoxal 5-phosphate + 0.0078094 Riboflavin + RNA transcription + 0.2097 L-serine + 0.0078094 sulfate + 0.24665 L-threonine + 0.055157 L-tryptophan + 0.13425 L-tyrosine + 0.092476 Undecaprenyl diphosphate + 0.14027 UTP + 0.4116 L-valine + 0.0078094 Zinc => 0.092476 Peptidoglycan polymer (n-1 subunits) + 40 ADP + 0.0078094 apoprotein + Produced biomass + 40 proton + 39.9922 hydrogenphosphate + 0.6024 Diphosphate